Aminobenzoate degradation in Helicobacter pylori HPAG1
Subsystem of 357544.13 (emmamglass/PATHGENN), a genome-scale metabolic model of Helicobacter pylori HPAG1. It holds 4 reactions and 5 genes.
The model file names no subsystems; reactions are grouped by the subsystem or pathway that their identifiers have in BiGG, VMH, KEGG or MetaCyc, so a group may be only a fragment of its pathway.
The model names genes by KEGG entries, such as phr:C6569_00880. These are probably homologs, not this organism's own genes.

reaction | equation | compartment | EC | gene rule | PMID
rxn03969_c: vanillin:NAD oxidoreductase | NAD + Vanillin + H2O ⇌ NADH + Vanillate + 2 H+ | cytosol | 1.2.1.67 | phr:C6569_00880 | -
rxn00921_c: 4-Hydroxybenzoate Carboxy-Lyase (Phenol-Forming) | 4-Hydroxybenzoate + H+ → Phenol + CO2 | cytosol | 4.1.1.61 | hpa:HPAG1_1437 | -
rxn03869_c: Acylamide aminohydrolase | Benzamide + H2O → Benzoate + NH3 | cytosol | 3.5.1.4 | hpa:HPAG1_0296 or vei:Veis_0353 | -
rxn01034_c: Benzoyl phosphate phosphohydrolase | Benzoyl phosphate + H2O → Phosphate + H+ + Benzoate | cytosol | 3.6.1.7 | cma:Cmaq_1977 | -